D-Glutamine and D-glutamate metabolism in Helicobacter pylori oki673
Subsystem of 1382925.3 (emmamglass/PATHGENN), a genome-scale metabolic model of Helicobacter pylori oki673. It holds 3 reactions and 3 genes.
The model file names no subsystems; reactions are grouped by the subsystem or pathway that their identifiers have in BiGG, VMH, KEGG or MetaCyc, so a group may be only a fragment of its pathway.
The model names genes by KEGG entries, such as hpyg:HPOKI673_02795. These are probably homologs, not this organism's own genes.

1. Glutamate Racemase, EC 5.1.1.3
   L-Glutamate ⇌ D-Glutamate  (cytosol)
   Genes: hpyg:HPOKI673_02795

2. UDP-N-acetylmuramoyl-L-alanine:D-glutamate ligase(ADP-forming), EC 6.3.2.9
   UDP-N-acetylmuramoyl-L-alanine + D-Glutamate + ATP → UDP-N-acetylmuramoyl-L-alanyl-D-glutamate + ADP + Phosphate + H+  (cytosol)
   Genes: hpye:HPOKI154_02690

3. UDP-N-acetylmuramate:L-alanine ligase (ADP-forming), EC 6.3.2.8
   UDP-MurNAc + ATP + L-Alanine → ADP + Phosphate + H+ + UDP-N-acetylmuramoyl-L-alanine  (cytosol)
   Genes: hpyg:HPOKI673_03170